Lysine biosynthesis in Bifidobacterium subtile
Subsystem of 77635.0 (lanl/friendlyNets), a genome-scale metabolic model of Bifidobacterium subtile. It holds 14 reactions and 13 genes.
The model file names no subsystems; reactions are grouped by the subsystem or pathway that their identifiers have in BiGG, VMH, KEGG or MetaCyc, so a group may be only a fragment of its pathway.

reaction | equation | compartment | EC | gene rule | PMID
rxn01972_c0: N6-Acetyl-LL-2,6-diaminoheptanedioate amidohydrolase | N-acetyl-LL-2,6-diaminopimelate + H2O ⇌ Acetate + LL-2,6-Diaminopimelate | cytosol | 3.5.1.47 | QOL35742.1 | -
rxn01974_c0: LL-2,6-Diaminoheptanedioate 2-epimerase | LL-2,6-Diaminopimelate ⇌ meso-2,6-Diaminopimelate | cytosol | 5.1.1.7 | QOL35716.1 | -
rxn01991_c0: meso-2,6-diaminoheptanedioate:NADP+ oxidoreductase (deaminating) | H2O + NADP + meso-2,6-Diaminopimelate ⇌ L-2-Amino-6-oxopimelate + NADPH + NH3 + H+ | cytosol | 1.4.1.16 | QOL36899.1 | -
rxn03012_c0: rxn03012 | L-2-Amino-6-oxopimelate → H2O + H+ + tetrahydrodipicolinate | cytosol | 3.5.99.- | - | -
rxn03031_c0: Succinyl-CoA:2,3,4,5-tetrahydropyridine-2,6-dicarboxylate N-succinyltransferase | tetrahydrodipicolinate + H2O + Succinyl-CoA → CoA + N-Succinyl-L-2-amino-6-oxopimelate | cytosol | 2.3.1.117 | QOL36827.1 | -
rxn03087_c0: N-Succinyl-L-2,6-diaminoheptanedioate:2-oxoglutarate amino-transferase | N-Succinyl-L-2,6-diaminopimelate + 2-Oxoglutarate ⇌ N-Succinyl-L-2-amino-6-oxopimelate + L-Glutamate | cytosol | 2.6.1.17 | QOL36428.1 or QOL36636.1 | -
rxn02929_c0: 2,3,4,5-Tetrahydrodipicolinate:NADP+ oxidoreductase | NADP + tetrahydrodipicolinate ⇌ NADPH + H+ + Dihydrodipicolinate | cytosol | 1.3.1.26 | QOL35793.1 | -
rxn39452_c0: 2,3,4,5-tetrahydrodipicolinate:NADP+ 4-oxidoreductase | H2O + NADP + tetrahydrodipicolinate ⇌ NADPH + H+ + (2S,4S)-4-Hydroxy-2,3,4,5-tetrahydrodipicolinate | cytosol | - | QOL35793.1 | -
rxn40037_c0: L-aspartate-4-semialdehyde hydro-lyase [adding pyruvate and cyclizing; (2S,4S)-4-hydroxy-2,3,4,5-tetrahydrodipicolinate-forming] | Pyruvate + L-Aspartate4-semialdehyde ⇌ (2S,4S)-4-Hydroxy-2,3,4,5-tetrahydrodipicolinate + H2O + H+ | cytosol | 4.3.3.7 | QOL36529.1 or QOL35789.1 | -
rxn39451_c0: 2,3,4,5-tetrahydrodipicolinate:NAD+ 4-oxidoreductase | H2O + NAD + tetrahydrodipicolinate ⇌ NADH + H+ + (2S,4S)-4-Hydroxy-2,3,4,5-tetrahydrodipicolinate | cytosol | 1.17.1.8 | QOL35793.1 | -
rxn00313_c0: meso-2,6-diaminoheptanedioate carboxy-lyase (L-lysine-forming) | H+ + meso-2,6-Diaminopimelate → CO2 + L-Lysine | cytosol | 4.1.1.20 | QOL36075.1 | -
rxn02011_c0: UDP-N-acetylmuramoyl-L-alanyl-D-glutamate:(L)-meso-2,6-diaminoheptanedioate gamma-ligase (ADP-forming) | ATP + meso-2,6-Diaminopimelate + UDP-N-acetylmuramoyl-L-alanyl-D-glutamate → ADP + Phosphate + H+ + UDP-N-acetylmuramoyl-L-alanyl-D-gamma-glutamyl-meso-2-6-diaminopimelate | cytosol | 6.3.2.13 | - | -
rxn03164_c0: UDP-N-acetylmuramoyl-L-alanyl-D-glutamyl-meso-2,6-diaminoheptanedioate:D-alanyl-D-alanine ligase(ADP-forming) | UDP-N-acetylmuramoyl-L-alanyl-D-gamma-glutamyl-meso-2-6-diaminopimelate + ATP + Ala-Ala → ADP + Phosphate + H+ + UDP-N-acetylmuramoyl-L-alanyl-D-glutamyl-6-carboxy-L-lysyl-D-alanyl- D-alanine | cytosol | 6.3.2.10, 6.3.2.15 | QOL36991.1 | -
rxn01973_c0: N-Succinyl-LL-2,6-diaminoheptanedioate amidohydrolase | H2O + N-Succinyl-L-2,6-diaminopimelate ⇌ Succinate + LL-2,6-Diaminopimelate | cytosol | 3.5.1.18 | QOL36069.1 or QOL37400.1 | -